Selenocompound metabolism in Rhodospirillum centenum (strain ATCC 51521 / SW)
Subsystem of Path2Models BMID000000141563, a genome-scale metabolic model of Rhodospirillum centenum (strain ATCC 51521 / SW). It holds 11 reactions and 12 genes.
The model assigns no subsystems; reactions are grouped by the KEGG pathway of their KEGG reaction, so a group may be only a fragment of its pathway. Arrows are two-way because the pipeline did not curate directions.

1. Hydrogen selenide:NADP+ oxidoreductase (MNXR15372_i), EC 1.8.1.2, 1.8.1.9
   2 H(+) + 3 H2O + 3 NADP(+) + hydrogen selenide ⇌ 5 H(+) + selenous acid + 3 NADPH  (intracellular)
   Genes: RC1_0635 or RC1_3155 or RC1_3558

2. R09367 (MNXR61124_i)
   H(+) + selenous acid + 4 glutathione ⇌ glutathione disulfide(2-) + 3 H2O + selenodiglutathione(2-)  (intracellular)

3. L-selenocysteine selenide-lyase (L-alanine-forming) (MNXR57189_i), EC 4.4.1.16
   H(+) + L-alanine zwitterion + an oxidized electron acceptor + hydrogen selenide ⇌ AH2 + L-selenocysteine zwitterion  (intracellular)
   Genes: RC1_0490

4. O-phosphorylhomoserine:selenocysteine Se-(3-amino-3-carboxypropyl)transferase (MNXR15849_i), EC 2.5.1.-, 2.5.1.48
   H(+) + O-phosphonato-L-homoserine(2-) + L-selenocysteine zwitterion ⇌ H(+) + L-selenocystathionine + phosphate  (intracellular)
   Genes: RC1_0523

5. O4-succinyl-L-homoserine:L-selenocysteine Se-(3-amino-3-carboxypropyl)transferase (MNXR11613_i), EC 2.5.1.48
   H(+) + L-selenocystathionine + succinate(2-) ⇌ L-selenocysteine zwitterion + O-succinyl-L-homoserinate(1-)  (intracellular)
   Genes: RC1_0523

6. Selenocystathionine L-homocysteine-lyase (deaminating) (MNXR15847_i), EC 4.4.1.8
   2 H(+) + NH4(+) + pyruvate + selenohomocysteine ⇌ 2 H(+) + L-selenocystathionine + H2O  (intracellular)
   Genes: RC1_1147 or MetaCyc_GHCM_1129_MONOMER

7. ATP:selenate adenylyltransferase (MNXR55908_i), EC 2.7.7.4
   2 H(+) + selenic acid + ATP ⇌ 2 H(+) + diphosphate(3-) + adenosine 5'-phosphoselenate  (intracellular)
   Genes: RC1_2182 or RC1_2183 or MetaCyc_GHCM_2160_MONOMER

8. Selenomethionine:tRNAMet ligase (AMP-forming) (MNXR59708_i), EC 6.1.1.10
   diphosphate(3-) + AMP + Sem-tRNA(Met) ⇌ L-selenomethionine + ATP + tRNA(Met)  (intracellular)
   Genes: RC1_1169

9. Selenomethionine methanethiol-lyase (deaminating) (MNXR59707_i), EC 4.4.1.1, 4.4.1.11
   NH4(+) + 2-oxobutanoate + methylselenol ⇌ L-selenomethionine + H2O  (intracellular)
   Genes: RC1_1986

10. Se-methyl-L-selenocysteine methaneselenol-lyase (deaminating; pyruvate-forming) (MNXR61123_i), EC 4.4.1.16
   H2O + Se-methyl-L-selenocysteine zwitterion ⇌ NH4(+) + pyruvate + methylselenol  (intracellular)
   Genes: RC1_0490

11. methaneselenol:NADP+ oxidoreductase (MNXR61128_i), EC 1.8.1.9
   2 H2O + 2 NADP(+) + methylselenol ⇌ 2 H(+) + Methylselenic acid + 2 NADPH  (intracellular)
   Genes: RC1_0635 or RC1_3155 or RC1_3558